blankName (QuantitativeBiology/ai-hackathon-humangem): Keratan sulfate degradation
Organism: Homo sapiens
76 reactions and 13 genes.

- H2O + keratan sulfate I -> 6-deoxy-L-galactose + keratan sulfate I, degradation product 1 in the extracellular. MAR07373 (EC 3.2.1.51), encoded by FUCA2 or FUCA1.
- H2O + keratan sulfate I -> 6-deoxy-L-galactose + keratan sulfate I, degradation product 1 in the lysosome. MAR07375 (EC 3.2.1.51), encoded by FUCA2 or FUCA1.
- H2O + keratan sulfate I, degradation product 1 -> [protein]-L-asparagine + keratan sulfate I, degradation product 2 in the lysosome. MAR07376 (EC 3.5.1.26), encoded by AGA.
- H2O + keratan sulfate I, degradation product 2 -> keratan sulfate I, degradation product 3 + N-acetylglucosamine in the lysosome. MAR07377 (EC 3.2.1.96), encoded by ENGASE.
- H2O + keratan sulfate I, degradation product 3 -> keratan sulfate I, degradation product 4 + N-acetylneuraminate in the lysosome. MAR07378 (EC 3.1.6.4, 3.2.1.18, 3.2.1.23, 3.4.16.5), encoded by CTSA and GALNS and GLB1 and NEU1.
- H2O + keratan sulfate I, degradation product 4 -> H+ + keratan sulfate I, degradation product 5 + sulfate in the lysosome. MAR07379 (EC 3.1.6.4, 3.2.1.18, 3.2.1.23, 3.4.16.5), encoded by CTSA and GALNS and GLB1 and NEU1.
- 2 H2O + keratan sulfate I, degradation product 5 -> 2 galactose + keratan sulfate I, degradation product 6 in the lysosome. MAR07380 (EC 3.1.6.4, 3.2.1.18, 3.2.1.23, 3.4.16.5), encoded by CTSA and GALNS and GLB1 and NEU1.
- H2O + keratan sulfate I, degradation product 6 -> H+ + keratan sulfate I, degradation product 7 + sulfate in the lysosome. MAR07381 (EC 3.1.6.14), encoded by GNS.
- 2 H2O + keratan sulfate I, degradation product 7 -> keratan sulfate I, degradation product 8 + 2 N-acetylglucosamine in the lysosome. MAR07383 (EC 3.2.1.52), encoded by HEXB or HEXD or HEXA.
- H2O + keratan sulfate I, degradation product 8 -> galactose + keratan sulfate I, degradation product 9 in the lysosome. MAR07384 (EC 3.1.6.4, 3.2.1.18, 3.2.1.23, 3.4.16.5), encoded by CTSA and GALNS and GLB1 and NEU1.
- H2O + keratan sulfate I, degradation product 9 -> H+ + keratan sulfate I, degradation product 10 + sulfate in the lysosome. MAR07385 (EC 3.1.6.14), encoded by GNS.
- H2O + keratan sulfate I, degradation product 10 -> keratan sulfate I, degradation product 11 + N-acetylglucosamine in the lysosome. MAR07386 (EC 3.2.1.52), encoded by HEXB or HEXD or HEXA.
- H2O + keratan sulfate I, degradation product 11 -> galactose + keratan sulfate I, degradation product 12 in the lysosome. MAR07388 (EC 3.1.6.4, 3.2.1.18, 3.2.1.23, 3.4.16.5), encoded by CTSA and GALNS and GLB1 and NEU1.
- H2O + keratan sulfate I, degradation product 12 -> H+ + keratan sulfate I, degradation product 13 + sulfate in the lysosome. MAR07389 (EC 3.1.6.14), encoded by GNS.
- H2O + keratan sulfate I, degradation product 13 -> keratan sulfate I, degradation product 14 + N-acetylglucosamine in the lysosome. MAR07390 (EC 3.2.1.52), encoded by HEXB or HEXD or HEXA.
- H2O + keratan sulfate I, degradation product 14 -> galactose + keratan sulfate I, degradation product 15 in the lysosome. MAR07392 (EC 3.1.6.4, 3.2.1.18, 3.2.1.23, 3.4.16.5), encoded by CTSA and GALNS and GLB1 and NEU1.
- H2O + keratan sulfate I, degradation product 15 -> H+ + keratan sulfate I, degradation product 16 + sulfate in the lysosome. MAR07393 (EC 3.1.6.14), encoded by GNS.
- H2O + keratan sulfate I, degradation product 16 -> keratan sulfate I, degradation product 17 + N-acetylglucosamine in the lysosome. MAR07394 (EC 3.2.1.52), encoded by HEXB or HEXD or HEXA.
- H2O + keratan sulfate I, degradation product 17 -> galactose + keratan sulfate I, degradation product 18 in the lysosome. MAR07396 (EC 3.1.6.4, 3.2.1.18, 3.2.1.23, 3.4.16.5), encoded by CTSA and GALNS and GLB1 and NEU1.
- H2O + keratan sulfate I, degradation product 18 -> H+ + keratan sulfate I, degradation product 19 + sulfate in the lysosome. MAR07397 (EC 3.1.6.14), encoded by GNS.
- H2O + keratan sulfate I, degradation product 19 -> keratan sulfate I, degradation product 20 + N-acetylglucosamine in the lysosome. MAR07399 (EC 3.2.1.52), encoded by HEXB or HEXD or HEXA.
- H2O + keratan sulfate I, degradation product 20 -> galactose + keratan sulfate I, degradation product 21 in the lysosome. MAR07400 (EC 3.1.6.4, 3.2.1.18, 3.2.1.23, 3.4.16.5), encoded by CTSA and GALNS and GLB1 and NEU1.
- H2O + keratan sulfate I, degradation product 21 -> H+ + keratan sulfate I, degradation product 22 + sulfate in the lysosome. MAR07401 (EC 3.1.6.14), encoded by GNS.
- H2O + keratan sulfate I, degradation product 22 -> keratan sulfate I, degradation product 23 + N-acetylglucosamine in the lysosome. MAR07402 (EC 3.2.1.52), encoded by HEXB or HEXD or HEXA.
- H2O + keratan sulfate I, degradation product 23 -> galactose + keratan sulfate I, degradation product 24 in the lysosome. MAR07404 (EC 3.1.6.4, 3.2.1.18, 3.2.1.23, 3.4.16.5), encoded by CTSA and GALNS and GLB1 and NEU1.
- H2O + keratan sulfate I, degradation product 24 -> H+ + keratan sulfate I, degradation product 25 + sulfate in the lysosome. MAR07405 (EC 3.1.6.14), encoded by GNS.
- H2O + keratan sulfate I, degradation product 25 -> keratan sulfate I, degradation product 26 + N-acetylglucosamine in the lysosome. MAR07406 (EC 3.2.1.52), encoded by HEXB or HEXD or HEXA.
- H2O + keratan sulfate I, degradation product 26 -> galactose + keratan sulfate I, degradation product 27 in the lysosome. MAR07408 (EC 3.1.6.4, 3.2.1.18, 3.2.1.23, 3.4.16.5), encoded by CTSA and GALNS and GLB1 and NEU1.
- H2O + keratan sulfate I, degradation product 27 -> H+ + keratan sulfate I, degradation product 28 + sulfate in the lysosome. MAR07409 (EC 3.1.6.14), encoded by GNS.
- H2O + keratan sulfate I, degradation product 28 -> keratan sulfate I, degradation product 29 + N-acetylglucosamine in the lysosome. MAR07410 (EC 3.2.1.52), encoded by HEXB or HEXD or HEXA.
- H2O + keratan sulfate I, degradation product 29 -> galactose + keratan sulfate I, degradation product 30 in the lysosome. MAR07412 (EC 3.1.6.4, 3.2.1.18, 3.2.1.23, 3.4.16.5), encoded by CTSA and GALNS and GLB1 and NEU1.
- H2O + keratan sulfate I, degradation product 30 -> H+ + keratan sulfate I, degradation product 31 + sulfate in the lysosome. MAR07413 (EC 3.1.6.14), encoded by GNS.
- H2O + keratan sulfate I, degradation product 31 -> keratan sulfate I, degradation product 32 + N-acetylglucosamine in the lysosome. MAR07414 (EC 3.2.1.52), encoded by HEXB or HEXD or HEXA.
- H2O + keratan sulfate I, degradation product 32 -> galactose + keratan sulfate I, degradation product 33 in the lysosome. MAR07416 (EC 3.1.6.4, 3.2.1.18, 3.2.1.23, 3.4.16.5), encoded by CTSA and GALNS and GLB1 and NEU1.
- H2O + keratan sulfate I, degradation product 33 -> H+ + keratan sulfate I, degradation product 34 + sulfate in the lysosome. MAR07417 (EC 3.1.6.14), encoded by GNS.
- H2O + keratan sulfate I, degradation product 34 -> keratan sulfate I, degradation product 35 + N-acetylglucosamine in the lysosome. MAR07419 (EC 3.2.1.52), encoded by HEXB or HEXD or HEXA.
- H2O + keratan sulfate I, degradation product 35 -> galactose + keratan sulfate I, degradation product 36 in the lysosome. MAR07420 (EC 3.1.6.4, 3.2.1.18, 3.2.1.23, 3.4.16.5), encoded by CTSA and GALNS and GLB1 and NEU1.
- H2O + keratan sulfate I, degradation product 36 -> H+ + keratan sulfate I, degradation product 37 + sulfate in the lysosome. MAR07421 (EC 3.1.6.14), encoded by GNS.
- H2O + keratan sulfate I, degradation product 37 -> keratan sulfate I, degradation product 38 + N-acetylglucosamine in the lysosome. MAR07422 (EC 3.2.1.52), encoded by HEXB or HEXD or HEXA.
- H2O + keratan sulfate I, degradation product 38 -> galactose + keratan sulfate I, degradation product 39 in the lysosome. MAR07424 (EC 3.1.6.4, 3.2.1.18, 3.2.1.23, 3.4.16.5), encoded by CTSA and GALNS and GLB1 and NEU1.
- H2O + keratan sulfate I, degradation product 39 -> keratan sulfate I, degradation product 40 + N-acetylglucosamine in the lysosome. MAR07425 (EC 3.2.1.52), encoded by HEXB or HEXD or HEXA.
- H2O + keratan sulfate I, degradation product 40 -> galactose + keratan sulfate I, degradation product 41 in the lysosome. MAR07426 (EC 3.1.6.4, 3.2.1.18, 3.2.1.23, 3.4.16.5), encoded by CTSA and GALNS and GLB1 and NEU1.
- H2O + keratan sulfate I, degradation product 41 -> (alpha-D-mannosyl)2-beta-D-mannosyl-N-acetylglucosamine + N-acetylglucosamine in the lysosome. MAR07427 (EC 3.2.1.52), encoded by HEXB or HEXD or HEXA.
- 2 H2O + keratan sulfate I, degradation product 36 -> H+ + keratan sulfate I, degradation product 38 + N-acetylglucosamine + sulfate in the lysosome. MAR07423 (EC 3.2.1.52), encoded by HEXB or HEXD or HEXA.
- 2 H2O + keratan sulfate I, degradation product 33 -> H+ + keratan sulfate I, degradation product 35 + N-acetylglucosamine + sulfate in the lysosome. MAR07418 (EC 3.2.1.52), encoded by HEXB or HEXD or HEXA.
- 2 H2O + keratan sulfate I, degradation product 30 -> H+ + keratan sulfate I, degradation product 32 + N-acetylglucosamine + sulfate in the lysosome. MAR07415 (EC 3.2.1.52), encoded by HEXB or HEXD or HEXA.
- 2 H2O + keratan sulfate I, degradation product 27 -> H+ + keratan sulfate I, degradation product 29 + N-acetylglucosamine + sulfate in the lysosome. MAR07411 (EC 3.2.1.52), encoded by HEXB or HEXD or HEXA.
- 2 H2O + keratan sulfate I, degradation product 24 -> H+ + keratan sulfate I, degradation product 26 + N-acetylglucosamine + sulfate in the lysosome. MAR07407 (EC 3.2.1.52), encoded by HEXB or HEXD or HEXA.
- 2 H2O + keratan sulfate I, degradation product 21 -> H+ + keratan sulfate I, degradation product 23 + N-acetylglucosamine + sulfate in the lysosome. MAR07403 (EC 3.2.1.52), encoded by HEXB or HEXD or HEXA.
- 2 H2O + keratan sulfate I, degradation product 18 -> H+ + keratan sulfate I, degradation product 20 + N-acetylglucosamine + sulfate in the lysosome. MAR07398 (EC 3.2.1.52), encoded by HEXB or HEXD or HEXA.
- 2 H2O + keratan sulfate I, degradation product 15 -> H+ + keratan sulfate I, degradation product 17 + N-acetylglucosamine + sulfate in the lysosome. MAR07395 (EC 3.2.1.52), encoded by HEXB or HEXD or HEXA.
- 2 H2O + keratan sulfate I, degradation product 12 -> H+ + keratan sulfate I, degradation product 14 + N-acetylglucosamine + sulfate in the lysosome. MAR07391 (EC 3.2.1.52), encoded by HEXB or HEXD or HEXA.
- 2 H2O + keratan sulfate I, degradation product 9 -> H+ + keratan sulfate I, degradation product 11 + N-acetylglucosamine + sulfate in the lysosome. MAR07387 (EC 3.2.1.52), encoded by HEXB or HEXD or HEXA.
- 3 H2O + keratan sulfate I, degradation product 6 -> H+ + keratan sulfate I, degradation product 8 + 2 N-acetylglucosamine + sulfate in the lysosome. MAR07382 (EC 3.2.1.52), encoded by HEXB or HEXD or HEXA.
- H2O + keratan sulfate II (core 2-linked) -> keratan sulfate II (core 2-linked), degradation product 1 + N-acetylneuraminate in the lysosome. MAR07455 (EC 3.1.6.4, 3.2.1.18, 3.2.1.23, 3.4.16.5), encoded by CTSA and GALNS and GLB1 and NEU1.
- H2O + keratan sulfate II (core 2-linked), degradation product 1 -> H+ + keratan sulfate II (core 2-linked), degradation product 2 + sulfate in the lysosome. MAR07456 (EC 3.1.6.4, 3.2.1.18, 3.2.1.23, 3.4.16.5), encoded by CTSA and GALNS and GLB1 and NEU1.
- 2 H2O + keratan sulfate II (core 2-linked), degradation product 2 -> 2 galactose + keratan sulfate II (core 2-linked), degradation product 3 in the lysosome. MAR07457 (EC 3.1.6.4, 3.2.1.18, 3.2.1.23, 3.4.16.5), encoded by CTSA and GALNS and GLB1 and NEU1.
- H2O + keratan sulfate II (core 2-linked), degradation product 3 -> H+ + keratan sulfate II (core 2-linked), degradation product 4 + sulfate in the lysosome. MAR07458 (EC 3.1.6.14), encoded by GNS.
- H2O + keratan sulfate II (core 2-linked), degradation product 4 -> keratan sulfate II (core 2-linked), degradation product 5 + N-acetylglucosamine in the lysosome. MAR07460 (EC 3.2.1.52), encoded by HEXB or HEXD or HEXA.
- H2O + keratan sulfate II (core 2-linked), degradation product 5 -> galactose + keratan sulfate II (core 2-linked), degradation product 6 in the lysosome. MAR07461 (EC 3.1.6.4, 3.2.1.18, 3.2.1.23, 3.4.16.5), encoded by CTSA and GALNS and GLB1 and NEU1.
- 2 H2O + keratan sulfate II (core 2-linked), degradation product 6 -> H+ + keratan sulfate II (core 2-linked), degradation product 8 + N-acetylglucosamine + sulfate in the lysosome. MAR07462 (EC 3.2.1.52), encoded by HEXB or HEXD or HEXA.
- H2O + keratan sulfate II (core 2-linked), degradation product 8 -> galactose + keratan sulfate II (core 2-linked), degradation product 9 in the lysosome. MAR07465 (EC 3.1.6.4, 3.2.1.18, 3.2.1.23, 3.4.16.5), encoded by CTSA and GALNS and GLB1 and NEU1.
- H2O + keratan sulfate II (core 2-linked), degradation product 9 -> F1alpha + N-acetylglucosamine in the lysosome. MAR07466 (EC 3.2.1.52), encoded by HEXB or HEXD or HEXA.
- F1alpha + H2O -> core 6 + galactose in the lysosome. MAR07467 (EC 3.1.6.4, 3.2.1.18, 3.2.1.23, 3.4.16.5), encoded by CTSA and GALNS and GLB1 and NEU1.
- core 6 + H2O -> N-acetylglucosamine + Tn-antigen in the lysosome. MAR07468, no gene assigned.
- H+ + Tn-antigen + UDP -> [protein]-L-serine + UDP-N-acetyl-D-galactosamine in the lysosome. MAR07469 (EC 3.2.1.49), encoded by NAGA.
- H+ + Tn-antigen + UDP -> UDP-N-acetyl-D-galactosamine + Protein-Linked Serine Or Threonine Residue (O-Glycosylation Site) in the lysosome. N-Acetylgalactosaminidase, Alpha- (EC 3.2.1.49), encoded by NAGA. PMID 2174888, 2551294.
- H2O + keratan sulfate II (core 2-linked), degradation product 6 -> H+ + keratan sulfate II (core 2-linked), degradation product 7 + sulfate in the lysosome. MAR07463 (EC 3.1.6.14), encoded by GNS.
- H2O + keratan sulfate II (core 2-linked), degradation product 7 -> keratan sulfate II (core 2-linked), degradation product 8 + N-acetylglucosamine in the lysosome. MAR07464 (EC 3.2.1.52), encoded by HEXB or HEXD or HEXA.
- 2 H2O + keratan sulfate II (core 2-linked), degradation product 3 -> H+ + keratan sulfate II (core 2-linked), degradation product 5 + N-acetylglucosamine + sulfate in the lysosome. MAR07459 (EC 3.2.1.52), encoded by HEXB or HEXD or HEXA.
- H2O + keratan sulfate II (core 4-linked) -> keratan sulfate II (core 4-linked), degradation product 1 + N-acetylneuraminate in the lysosome. MAR07484 (EC 3.1.6.4, 3.2.1.18, 3.2.1.23, 3.4.16.5), encoded by CTSA and GALNS and GLB1 and NEU1.
- H2O + keratan sulfate II (core 4-linked), degradation product 1 -> H+ + keratan sulfate II (core 4-linked), degradation product 2 + sulfate in the lysosome. MAR07485 (EC 3.1.6.4, 3.2.1.18, 3.2.1.23, 3.4.16.5), encoded by CTSA and GALNS and GLB1 and NEU1.
- 2 H2O + keratan sulfate II (core 4-linked), degradation product 2 -> 2 galactose + keratan sulfate II (core 4-linked), degradation product 3 in the lysosome. MAR07486 (EC 3.1.6.4, 3.2.1.18, 3.2.1.23, 3.4.16.5), encoded by CTSA and GALNS and GLB1 and NEU1.
- H2O + keratan sulfate II (core 4-linked), degradation product 3 -> H+ + keratan sulfate II (core 4-linked), degradation product 4 + sulfate in the lysosome. MAR07487 (EC 3.1.6.14), encoded by GNS.
- 2 H2O + keratan sulfate II (core 4-linked), degradation product 4 -> keratan sulfate II (core 2-linked), degradation product 5 + 2 N-acetylglucosamine in the lysosome. MAR07489 (EC 3.2.1.52), encoded by HEXB or HEXD or HEXA.
- 3 H2O + keratan sulfate II (core 4-linked), degradation product 3 -> H+ + keratan sulfate II (core 2-linked), degradation product 5 + 2 N-acetylglucosamine + sulfate in the lysosome. MAR07488 (EC 3.2.1.52), encoded by HEXB or HEXD or HEXA.

Genes: FUCA2, FUCA1, AGA, ENGASE, CTSA, GALNS, GLB1, NEU1, GNS, HEXB, HEXD, HEXA, NAGA